PlantCoreMetabolism v1.3.0 (AnyaLindstromBattle/Thesis): leucine degradation I
Organism: an organism or community that the file does not name
3 reactions.

1. 2KETO-4METHYL-PENTANOATE-DEHYDROG-RXN:NIL (2KETO_4METHYL_PENTANOATE_DEHYDROG_RXN_m)
   2K-4CH3-PENTANOATE + CO-A + NAD => ISOVALERYL-COA + NADH + CARBON-DIOXIDE  (mitochondrion)

2. METHYLCROTONYL-COA-CARBOXYLASE-RXN:Methylcrotonyl-CoA carboxylase (METHYLCROTONYL_COA_CARBOXYLASE_RXN_m), EC 6.4.1.4
   0.9 ATP + 3-METHYL-CROTONYL-COA + 0.1 aATP + H2CO3 => TRANS-3-METHYL-GLUTACONYL-COA + 0.2 aADP + Pi + 0.8 ADP + 0.9 H+  (mitochondrion)

3. METHYLGLUTACONYL-COA-HYDRATASE-RXN:Methylglutaconyl-CoA hydratase (METHYLGLUTACONYL_COA_HYDRATASE_RXN_m), EC 4.2.1.18
   TRANS-3-METHYL-GLUTACONYL-COA + H2O => 3-HYDROXY-3-METHYL-GLUTARYL-COA  (mitochondrion)